One subsystem of C3R15 (sirno/niche_expansion_data), a genome-scale metabolic model of an organism or community that the file does not name: 3 reactions and 1 gene.
The model file names no subsystems; reactions are grouped by the subsystem or pathway that their identifiers have in BiGG, VMH, KEGG or MetaCyc, so a group may be only a fragment of its pathway.

1. BC10 new
   2 H+ [cytosol] + 2 Ferricytochrome c-553 [cytosol] + Menaquinol 6 [cytosol] → 4 H+ [extracellular space] + Menaquinone 6 [cytosol] + 2 Ferrocytochrome c-553 [cytosol]

2. CYOO HP
   5.98 H+ [cytosol] + O2 [cytosol] + 4 Ferrocytochrome c-553 [cytosol] → 1.99 H2O [cytosol] + 0.005 Superoxide anion [cytosol] + 2 H+ [extracellular space] + 4 Ferricytochrome c-553 [cytosol]

3. LDH D1
   D-Lactate + Menaquinone 6 → Pyruvate + Menaquinol 6  (cytosol)
   Genes: SEED_fig_6666666_289271_peg_2688

Subsystem: Respiratory chain